Cardiolipin Biosynthesis CL(16:0/16:0/18:2(9Z,12Z)/22:5(4Z,7Z,10Z,13Z,16Z)) (SMP0077209, PW078225)

Organism: Bos taurus
Category: Metabolite Pathway / Metabolic
Propagated by homology from SMP0027011

Reactions:
1. NADH + Dihydroxyacetone phosphate + Hydrogen Ion => NAD + Glycerol 3-phosphate; enzyme: Glycerol-3-phosphate dehydrogenase [NAD(+)], cytoplasmic (GPD1)
2. Palmityl-CoA + Glycerol 3-phosphate => Coenzyme A + LPA(16:0/0:0); enzyme: Dihydroxyacetone phosphate acyltransferase (GNPAT)
3. Palmityl-CoA + LPA(16:0/0:0) => Coenzyme A + PA(16:0/16:0); enzyme: 1-acyl-sn-glycerol-3-phosphate acyltransferase delta (AGPAT4)
4. Transport: PA(16:0/16:0) [Mitochondrial Outer Membrane] => PA(16:0/16:0) [Mitochondrial Inner Membrane]
5. Cytidine triphosphate + PA(16:0/16:0) => Pyrophosphate + CDP-DG(16:0/16:0); enzyme: Phosphatidate cytidylyltransferase 2 (CDS2); EC 2.7.7.41
6. Glycerol 3-phosphate + CDP-DG(16:0/16:0) => Cytidine monophosphate + PGP(16:0/16:0); enzyme: CDP-diacylglycerol--glycerol-3-phosphate 3-phosphatidyltransferase, mitochondrial (PGS1); EC 2.7.8.5
7. Water + PGP(16:0/16:0) => PG(16:0/16:0) + Phosphate; enzyme: Protein tyrosine phosphatase, mitochondrial 1 (PTPMT1)
8. PG(16:0/16:0) + CDP-DG(18:2(9Z,12Z)/22:5(4Z,7Z,10Z,13Z,16Z)) => Cytidine monophosphate + CL(16:0/16:0/18:2(9Z,12Z)/22:5(4Z,7Z,10Z,13Z,16Z)); enzyme: CRLS1 protein (CRLS1)

Linked pathways:
Glycolysis via Dihydroxyacetone phosphate

Proteins:
Glycerol-3-phosphate dehydrogenase [NAD(+)], cytoplasmic (GPD1, Q5EA88); Phosphatidate cytidylyltransferase 2 (CDS2, A0JNC1); Dihydroxyacetone phosphate acyltransferase (GNPAT, A4IF87); CDP-diacylglycerol--glycerol-3-phosphate 3-phosphatidyltransferase, mitochondrial (PGS1, Q2KJ28); CRLS1 protein (CRLS1, A5PJS7); Protein tyrosine phosphatase, mitochondrial 1 (PTPMT1, Q2NKZ7); 1-acyl-sn-glycerol-3-phosphate acyltransferase delta (AGPAT4, Q5E9R2)

Metabolites:
CDP-DG(16:0/16:0); CDP-DG(18:2(9Z,12Z)/22:5(4Z,7Z,10Z,13Z,16Z)); CL(16:0/16:0/18:2(9Z,12Z)/22:5(4Z,7Z,10Z,13Z,16Z)); Coenzyme A; Cytidine monophosphate; Cytidine triphosphate; Dihydroxyacetone phosphate; Glycerol 3-phosphate; Hydrogen Ion; LPA(16:0/0:0); NAD; NADH; PA(16:0/16:0); PG(16:0/16:0); PGP(16:0/16:0); Palmityl-CoA; Phosphate; Pyrophosphate; Water

Description:
Cardiolipin (CL) is an important component of the inner mitochondrial membrane where it constitutes about 20% of the total lipid composition. It is essential for the optimal function of numerous enzymes that are involved in mitochondrial energy metabolism. (Wikipedia) Cardiolipin biosynthesis occurs mainly in the mitochondria, but there also exists an alternative synthesis route for CDP-diacylglycerol that takes place in the endoplasmic reticulum. This second route may supplement this pathway. All membrane-localized enzymes are coloured dark green in the image. First, dihydroxyacetone phosphate (or glycerone phosphate) from glycolysis is used by the cytosolic enzyme glycerol-3-phosphate dehydrogenase [NAD(+)] to synthesize sn-glycerol 3-phosphate. Second, the mitochondrial outer membrane enzyme glycerol-3-phosphate acyltransferase esterifies an acyl-group to the sn-1 position of sn-glycerol 3-phosphate to form 1-acyl-sn-glycerol 3-phosphate (lysophosphatidic acid or LPA). Third, the enzyme 1-acyl-sn-glycerol-3-phosphate acyltransferase converts LPA into phosphatidic acid (PA or 1,2-diacyl-sn-glycerol 3-phosphate) by esterifying an acyl-group to the sn-2 position of the glycerol backbone. PA is then transferred to the inner mitochondrial membrane to continue cardiolipin synthesis. Fourth, magnesium-dependent phosphatidate cytidylyltransferase catalyzes the conversion of PA into CDP-diacylglycerol. Fifth, CDP-diacylglycerol--glycerol-3-phosphate 3-phosphatidyltransferase synthesizes phosphatidylglycerophosphate (PGP). Sixth, phosphatidylglycerophosphatase and protein-tyrosine phosphatase dephosphorylates PGP to form phosphatidylglycerol (PG). Last, cardiolipin synthase catalyzes the synthesis of cardiolipin by transferring a phosphatidyl group from a second CDP-diacylglycerol to PG. It requires a divalent metal cation cofactor.

References:
PMID 22409430, PMID 16305752, PMID 19393038